trehalose degradation V in an organism or community that the file does not name
Subsystem of filtered-Reactions.tbl (DriesClose/Validation-PaRMMoSaHN), a genome-scale metabolic model of an organism or community that the file does not name. It holds 4 reactions and 4 genes.

reaction | equation | compartment | EC | gene rule | PMID
rxn01169_c0: ATP:beta-D-glucose 6-phosphotransferase | beta-D-Glucose + ATP → H+ + ADP + beta-D-Glucose 6-phosphate | cytosol | 2.7.1.1, 2.7.1.2 | KDHFCO_11945 | -
rxn05026_c0: alpha,alpha-trehalose:phosphate alpha-D-glucosyltransferase | Phosphate + TRHL → D-Glucose + Glucose-1-phosphate | cytosol | 2.4.1.231 | KDHFCO_02365 or KDHFCO_02535 or KDHFCO_03935 | -
rxn00216_c0: ATP:D-glucose 6-phosphotransferase | D-Glucose + ATP → H+ + ADP + D-glucose-6-phosphate | cytosol | 2.7.1.1, 2.7.1.2 | KDHFCO_11945 | -
rxn15249_c0: ATP:alpha-D-glucose 6-phosphotransferase | ATP + ALPHA-D-GLUCOSE → H+ + ADP + 6-O-phosphonato-alpha-D-glucopyranose | cytosol | 2.7.1.1, 2.7.1.2 | KDHFCO_11945 | -